# Microbial metabolism in diverse environments - Salmonella enterica subsp. enterica serovar Bareilly (part 1 of 2)
KEGG pathway seeb01120
Organism: Salmonella enterica subsp. enterica serovar Bareilly (Prokaryotes > Bacteria > Enterobacteria > Salmonella)
The steps and any description are KEGG's general ones. This genome's genes are matched to them by orthology.
Class: Pathway map

[Pentose phosphate pathway (Pentose phosphate cycle) (module M00004, complete in this genome)]
1. beta-D-Glucose 6-phosphate <=> D-Glucono-1,5-lactone 6-phosphate. beta-D-Glucose 6-phosphate + NADP+ <=> D-Glucono-1,5-lactone 6-phosphate + NADPH + H+ (R02736, EC 1.1.1.363, 1.1.1.49). Catalysed by glucose-6-phosphate 1-dehydrogenase: SEEB0189_010050. Alternatively: beta-D-Glucose 6-phosphate + NAD+ <=> D-Glucono-1,5-lactone 6-phosphate + NADH + H+ (R10907, EC 1.1.1.363). Catalysed by glucose-6-phosphate 1-dehydrogenase: SEEB0189_010050.
2. D-Glucono-1,5-lactone 6-phosphate <=> 6-Phospho-D-gluconate. D-Glucono-1,5-lactone 6-phosphate + H2O <=> 6-Phospho-D-gluconate (R02035, EC 3.1.1.31). Catalysed by 6-phosphogluconolactonase: SEEB0189_015425.
3. 6-Phospho-D-gluconate <=> D-Ribulose 5-phosphate. 6-Phospho-D-gluconate + NADP+ <=> D-Ribulose 5-phosphate + CO2 + NADPH + H+ (R01528, EC 1.1.1.44). Catalysed by 6-phosphogluconate dehydrogenase: SEEB0189_009055. Alternatively: 6-Phospho-D-gluconate + NAD+ <=> D-Ribulose 5-phosphate + CO2 + NADH + H+ (R10221, EC 1.1.1.343). Catalysed by 6-phosphogluconate dehydrogenase: SEEB0189_009055.
4. D-Ribulose 5-phosphate <=> D-Xylulose 5-phosphate (R01529, EC 5.1.3.1). Catalysed by ribulose-phosphate 3-epimerase: SEEB0189_002455, SEEB0189_021945.
5. From the product of step 3: D-Ribulose 5-phosphate <=> D-Ribose 5-phosphate. D-Ribose 5-phosphate <=> D-Ribulose 5-phosphate (R01056, EC 5.3.1.6). Catalysed by ribose 5-phosphate isomerase A: SEEB0189_004570.
6. D-Ribose 5-phosphate + D-Xylulose 5-phosphate <=> Sedoheptulose 7-phosphate + D-Glyceraldehyde 3-phosphate. Sedoheptulose 7-phosphate + D-Glyceraldehyde 3-phosphate <=> D-Ribose 5-phosphate + D-Xylulose 5-phosphate (R01641, EC 2.2.1.1). Catalysed by transketolase: SEEB0189_004505, SEEB0189_007195, SEEB0189_007875, SEEB0189_007880.
7. Sedoheptulose 7-phosphate + D-Glyceraldehyde 3-phosphate <=> D-Erythrose 4-phosphate + D-Fructose 6-phosphate (R08575, EC 2.2.1.2). Catalysed by transaldolase: SEEB0189_007200, SEEB0189_019355.
8. D-Erythrose 4-phosphate + D-Xylulose 5-phosphate <=> D-Fructose 6-phosphate + D-Glyceraldehyde 3-phosphate. D-Fructose 6-phosphate + D-Glyceraldehyde 3-phosphate <=> D-Erythrose 4-phosphate + D-Xylulose 5-phosphate (R01067, EC 2.2.1.1). Catalysed by transketolase: SEEB0189_004505, SEEB0189_007195, SEEB0189_007875, SEEB0189_007880.
9. D-Fructose 6-phosphate <=> alpha-D-Glucose 6-phosphate. alpha-D-Glucose 6-phosphate <=> D-Fructose 6-phosphate (R13199, EC 5.3.1.9). Catalysed by glucose-6-phosphate isomerase: pgi (SEEB0189_021340).
10. alpha-D-Glucose 6-phosphate <=> beta-D-Glucose 6-phosphate (R02739, EC 5.1.3.15, 5.3.1.9). Catalysed by glucose-6-phosphate 1-epimerase: SEEB0189_013130; glucose-6-phosphate isomerase: pgi.

[Lysine degradation, bacteria, L-lysine => succinate (module M00956, complete in this genome)]
1. L-Lysine <=> Cadaverine. L-Lysine <=> Cadaverine + CO2 (R00462, EC 4.1.1.18). Catalysed by lysine decarboxylase: SEEB0189_006755, SEEB0189_018135.
2. Cadaverine <=> 5-Aminopentanal. Cadaverine + 2-Oxoglutarate <=> 5-Aminopentanal + L-Glutamate (R12214, EC 2.6.1.82). Catalysed by putrescine aminotransferase: SEEB0189_003775.
3. 5-Aminopentanal <=> 5-Aminopentanoate. 5-Aminopentanal + NAD+ + H2O <=> 5-Aminopentanoate + NADH + H+ (R12215, EC 1.2.1.19). Catalysed by aminobutyraldehyde dehydrogenase: SEEB0189_011520.
4. 5-Aminopentanoate <=> 5-Oxopentanoate. 5-Aminopentanoate + 2-Oxoglutarate <=> 5-Oxopentanoate + L-Glutamate (R02274, EC 2.6.1.48). Catalysed by 4-aminobutyrate aminotransferase / (S)-3-amino-2-methylpropionate transaminase / 5-aminovalerate transaminase: SEEB0189_006215.
5. 5-Oxopentanoate <=> Glutarate. 5-Oxopentanoate + NAD+ + H2O <=> Glutarate + NADH + H+ (R02401, EC 1.2.1.20). Catalysed by succinate-semialdehyde dehydrogenase / glutarate-semialdehyde dehydrogenase: gabD (SEEB0189_006220), SEEB0189_019765.
6. Glutarate + 2-Oxoglutarate <=> (S)-2-Hydroxyglutarate + Succinate. Glutarate + 2-Oxoglutarate + Oxygen <=> (S)-2-Hydroxyglutarate + Succinate + CO2 (R12216, EC 1.14.11.64). Catalysed by glutarate dioxygenase: SEEB0189_006230.
7. (S)-2-Hydroxyglutarate <=> 2-Oxoglutarate. (S)-2-Hydroxyglutarate + Quinone <=> 2-Oxoglutarate + Hydroquinone (R12217, EC 1.1.5.13). Catalysed by (S)-2-hydroxyglutarate dehydrogenase: SEEB0189_006225.

[Homoprotocatechuate degradation, homoprotocatechuate => 2-oxohept-3-enedioate (module M00533, complete in this genome)]
1. 3,4-Dihydroxyphenylacetate <=> 2-Hydroxy-5-carboxymethylmuconate semialdehyde. 3,4-Dihydroxyphenylacetate + Oxygen <=> 2-Hydroxy-5-carboxymethylmuconate semialdehyde (R03303, EC 1.13.11.15). Catalysed by 3,4-dihydroxyphenylacetate 2,3-dioxygenase: SEEB0189_014055.
2. 2-Hydroxy-5-carboxymethylmuconate semialdehyde <=> 5-Carboxymethyl-2-hydroxymuconate. 2-Hydroxy-5-carboxymethylmuconate semialdehyde + NAD+ + H2O <=> 5-Carboxymethyl-2-hydroxymuconate + NADH + H+ (R04418, EC 1.2.1.60). Catalysed by 5-carboxymethyl-2-hydroxymuconic-semialdehyde dehydrogenase: SEEB0189_014060.
3. 5-Carboxymethyl-2-hydroxymuconate <=> 5-Carboxy-2-oxohept-3-enedioate (R04379, EC 5.3.3.10). Catalysed by 5-carboxymethyl-2-hydroxymuconate isomerase: SEEB0189_014050.
4. 5-Carboxy-2-oxohept-3-enedioate <=> 2-Hydroxyhepta-2,4-dienedioate. 5-Carboxy-2-oxohept-3-enedioate <=> 2-Hydroxyhepta-2,4-dienedioate + CO2 (R04380, EC 4.1.1.68). Catalysed by 5-oxopent-3-ene-1,2,5-tricarboxylate decarboxylase / 2-hydroxyhepta-2,4-diene-1,7-dioate isomerase: SEEB0189_014065.
5. 2-Hydroxyhepta-2,4-dienedioate <=> 2-Oxohept-3-enedioate. 2-Oxohept-3-enedioate <=> 2-Hydroxyhepta-2,4-dienedioate (R04134, EC 5.3.3.-). Catalysed by 5-oxopent-3-ene-1,2,5-tricarboxylate decarboxylase / 2-hydroxyhepta-2,4-diene-1,7-dioate isomerase: SEEB0189_014065.

[Ascorbate degradation, ascorbate => D-xylulose-5P (module M00550, complete in this genome)]
1. Ascorbate <=> L-Ascorbate 6-phosphate. Protein N(pi)-phospho-L-histidine + Ascorbate <=> Protein histidine + L-Ascorbate 6-phosphate (R07671, EC 2.7.1.194). Catalysed by ascorbate PTS system EIIA or EIIAB component: SEEB0189_007860, SEEB0189_020445; ascorbate PTS system EIIB component: SEEB0189_007865, SEEB0189_014935, SEEB0189_020450; ascorbate PTS system EIIC component: ulaA (SEEB0189_007870), SEEB0189_014940, SEEB0189_020455.
2. L-Ascorbate 6-phosphate <=> 3-Dehydro-L-gulonate 6-phosphate. L-Ascorbate 6-phosphate + H2O <=> 3-Dehydro-L-gulonate 6-phosphate (R07677, EC 3.1.1.-). Catalysed by L-ascorbate 6-phosphate lactonase: SEEB0189_020460.
3. 3-Dehydro-L-gulonate 6-phosphate <=> L-Xylulose 5-phosphate. 3-Dehydro-L-gulonate 6-phosphate + H+ <=> L-Xylulose 5-phosphate + CO2 (R07125, EC 4.1.1.85). Catalysed by 3-dehydro-L-gulonate-6-phosphate decarboxylase: ulaD (SEEB0189_001500), ulaD (SEEB0189_020440).
4. L-Xylulose 5-phosphate <=> L-Ribulose 5-phosphate. L-Ribulose 5-phosphate <=> L-Xylulose 5-phosphate (R03244, EC 5.1.3.22). Catalysed by L-ribulose-5-phosphate 3-epimerase: SEEB0189_001495, SEEB0189_020435.
5. L-Ribulose 5-phosphate <=> D-Xylulose 5-phosphate (R05850, EC 5.1.3.4). Catalysed by L-ribulose-5-phosphate 4-epimerase: araD (SEEB0189_001490), araD (SEEB0189_018885), araD (SEEB0189_020430).

[Methylcitrate cycle (module M00982, complete in this genome)]
1. Oxaloacetate + Propanoyl-CoA <=> 2-Methylcitrate. 2-Methylcitrate + CoA <=> Propanoyl-CoA + Oxaloacetate + H2O (R00931, EC 2.3.3.5). Catalysed by 2-methylcitrate synthase: SEEB0189_017465.
2. 2-Methylcitrate <=> 2-Methyl-trans-aconitate. Reaction R11263. No gene is listed for this step.
3. 2-Methyl-trans-aconitate <=> (Z)-But-2-ene-1,2,3-tricarboxylate. Reaction R11264. No gene is listed for this step.
* Alternative to steps 2-3: 2-Methylcitrate <=> (Z)-But-2-ene-1,2,3-tricarboxylate. 2-Methylcitrate <=> (Z)-But-2-ene-1,2,3-tricarboxylate + H2O (R04424, EC 4.2.1.79). Catalysed by 2-methylcitrate dehydratase: prpD (SEEB0189_017460).
4. (Z)-But-2-ene-1,2,3-tricarboxylate <=> (2S,3R)-3-Hydroxybutane-1,2,3-tricarboxylate. (2S,3R)-3-Hydroxybutane-1,2,3-tricarboxylate <=> (Z)-But-2-ene-1,2,3-tricarboxylate + H2O (R04425, EC 4.2.1.99). Catalysed by aconitate hydratase 2 / 2-methylisocitrate dehydratase: SEEB0189_018585; aconitate hydratase A / 2-methylisocitrate dehydratase: SEEB0189_010945.
5. (2S,3R)-3-Hydroxybutane-1,2,3-tricarboxylate <=> Succinate. (2S,3R)-3-Hydroxybutane-1,2,3-tricarboxylate <=> Pyruvate + Succinate (R00409, EC 4.1.3.30). Catalysed by isocitrate/methylisocitrate lyase: SEEB0189_021440; methylisocitrate lyase: prpB (SEEB0189_017470).
6. Succinate <=> Fumarate. Quinone + Succinate <=> Hydroquinone + Fumarate (R02164, EC 1.3.5.1). Catalysed by succinate dehydrogenase flavoprotein subunit: sdhA (SEEB0189_015680); succinate dehydrogenase iron-sulfur subunit: sdhB (SEEB0189_015675); succinate dehydrogenase cytochrome b subunit: sdhC (SEEB0189_015690); succinate dehydrogenase membrane anchor subunit: sdhD (SEEB0189_015685); succinate dehydrogenase flavoprotein subunit: SEEB0189_020655; succinate dehydrogenase iron-sulfur subunit: SEEB0189_020660; succinate dehydrogenase subunit C: SEEB0189_020665; succinate dehydrogenase subunit D: SEEB0189_020670.
7. Fumarate <=> (S)-Malate. (S)-Malate <=> Fumarate + H2O (R01082, EC 4.2.1.2). Catalysed by fumarate hydratase D: SEEB0189_012595; fumarate hydratase, class I: SEEB0189_012190, SEEB0189_020930; fumarate hydratase subunit alpha: SEEB0189_015540; fumarate hydratase subunit beta: SEEB0189_015545; fumarate hydratase, class II: fumC (SEEB0189_012185).
8. (S)-Malate <=> Oxaloacetate. (S)-Malate + NAD+ <=> Oxaloacetate + NADH + H+ (R00342, EC 1.1.1.37). Catalysed by malate dehydrogenase: SEEB0189_003065.

[Entner-Doudoroff pathway, glucose-6P => glyceraldehyde-3P + pyruvate (module M00008, complete in this genome)]
1. beta-D-Glucose 6-phosphate <=> D-Glucono-1,5-lactone 6-phosphate. Reaction R02736 (SEEB0189_010050), as in step 1 of module M00004.
2. D-Glucono-1,5-lactone 6-phosphate <=> 6-Phospho-D-gluconate. Reaction R02035 (SEEB0189_015425), as in step 2 of module M00004.
3. 6-Phospho-D-gluconate <=> 2-Dehydro-3-deoxy-6-phospho-D-gluconate. 6-Phospho-D-gluconate <=> 2-Dehydro-3-deoxy-6-phospho-D-gluconate + H2O (R02036, EC 4.2.1.12). Catalysed by phosphogluconate dehydratase: SEEB0189_010055.
4. 2-Dehydro-3-deoxy-6-phospho-D-gluconate <=> D-Glyceraldehyde 3-phosphate + Pyruvate (R05605, EC 4.1.2.14). Catalysed by 2-dehydro-3-deoxyphosphogluconate aldolase / (4S)-4-hydroxy-2-oxoglutarate aldolase: SEEB0189_010060; 2-dehydro-3-deoxy-phosphogluconate aldolase: SEEB0189_001045.

[Assimilatory sulfate reduction, sulfate => H2S (module M00176, complete in this genome)]
1. Sulfate <=> Adenylyl sulfate. ATP + Sulfate <=> Diphosphate + Adenylyl sulfate (R00529, EC 2.7.7.4). Catalysed by sulfate adenylyltransferase subunit 1: cysN (SEEB0189_005485); sulfate adenylyltransferase subunit 2: SEEB0189_005480.
2. Adenylyl sulfate <=> 3'-Phosphoadenylyl sulfate. ATP + Adenylyl sulfate <=> ADP + 3'-Phosphoadenylyl sulfate (R00509, EC 2.7.1.25). Catalysed by adenylylsulfate kinase: SEEB0189_005490.
3. 3'-Phosphoadenylyl sulfate <=> Sulfite. Thioredoxin + 3'-Phosphoadenylyl sulfate <=> Thioredoxin disulfide + Sulfite + Adenosine 3',5'-bisphosphate (R02021, EC 1.8.4.8). Catalysed by phosphoadenosine phosphosulfate reductase: SEEB0189_005425.
4. Sulfite <=> Hydrogen sulfide. Hydrogen sulfide + 3 NADP+ + 3 H2O <=> Sulfite + 3 NADPH + 3 H+ (R00858, EC 1.8.1.2). Catalysed by sulfite reductase (NADPH) flavoprotein alpha-component: cysJ (SEEB0189_005415); sulfite reductase (NADPH) hemoprotein beta-component: SEEB0189_005420; anaerobic sulfite reductase subunit C: SEEB0189_006800; anaerobic sulfite reductase subunit A: SEEB0189_006810; anaerobic sulfite reductase subunit B: SEEB0189_006805.

[Dissimilatory nitrate reduction, nitrate => ammonia (module M00530, complete in this genome)]
1. Nitrate => Nitrite. Nitrite + Acceptor + H2O <=> Nitrate + Reduced acceptor (R00798, EC 1.7.99.-). Catalysed by nitrate reductase / nitrite oxidoreductase, alpha subunit: narZ (SEEB0189_010675), narZ (SEEB0189_011625); nitrate reductase / nitrite oxidoreductase, beta subunit: narH (SEEB0189_010680), narH (SEEB0189_011620); nitrate reductase gamma subunit: narI (SEEB0189_010690), narI (SEEB0189_011610); nitrate reductase (cytochrome): SEEB0189_008270; nitrate reductase (cytochrome), electron transfer subunit: napB (SEEB0189_008285). Alternatively: Nitrate + Hydroquinone <=> Nitrite + Quinone + H2O (R09497, EC 1.7.5.1). Catalysed by nitrate reductase / nitrite oxidoreductase, alpha subunit: narZ; nitrate reductase / nitrite oxidoreductase, beta subunit: narH; nitrate reductase gamma subunit: narI. Alternatively: 2 Ferrocytochrome + Nitrate <=> 2 Ferricytochrome + Nitrite + H2O (R03071, EC 1.9.6.1). Catalysed by nitrate reductase (cytochrome): SEEB0189_008270.
2. Nitrite <=> Ammonia. Ammonia + 3 NAD+ + 2 H2O <=> Nitrite + 3 NADH + 3 H+ (R00787, EC 1.7.1.15). Catalysed by nitrite reductase (NADH) large subunit: SEEB0189_002490; nitrite reductase (NADH) small subunit: nirD (SEEB0189_002485). Alternatively: Ammonia + 2 H2O + 6 Ferricytochrome c <=> Nitrite + 6 Ferrocytochrome c + 6 H+ (R05712, EC 1.7.2.2). Catalysed by nitrite reductase (cytochrome c-552): nrfA (SEEB0189_021065).

[Phosphate acetyltransferase-acetate kinase pathway, acetyl-CoA => acetate (module M00579, complete in this genome)]
1. Acetyl-CoA <=> Acetyl phosphate. Acetyl-CoA + Orthophosphate <=> CoA + Acetyl phosphate (R00230, EC 2.3.1.8). Catalysed by phosphate acetyltransferase: SEEB0189_007890.
2. Acetyl phosphate <=> Acetate. ATP + Acetate <=> ADP + Acetyl phosphate (R00315, EC 2.7.2.1). Catalysed by acetate kinase: SEEB0189_007895.

[Reductive pentose phosphate cycle (Calvin cycle) (module M00165, partly present)]
1. CO2 + D-Ribulose 1,5-bisphosphate <=> 3-Phospho-D-glycerate. Reaction R00024. No gene is listed for this step.
2. 3-Phospho-D-glycerate <=> 3-Phospho-D-glyceroyl phosphate. ATP + 3-Phospho-D-glycerate <=> ADP + 3-Phospho-D-glyceroyl phosphate (R01512, EC 2.7.2.3). Catalysed by phosphoglycerate kinase: SEEB0189_004540.
3. 3-Phospho-D-glyceroyl phosphate <=> D-Glyceraldehyde 3-phosphate. D-Glyceraldehyde 3-phosphate + Orthophosphate + NAD+ <=> 3-Phospho-D-glyceroyl phosphate + NADH + H+ (R01061, EC 1.2.1.12). Catalysed by glyceraldehyde 3-phosphate dehydrogenase (phosphorylating): SEEB0189_013125.
4. D-Glyceraldehyde 3-phosphate <=> Glycerone phosphate (R01015, EC 5.3.1.1). Catalysed by triosephosphate isomerase (TIM): SEEB0189_021940.
5. D-Glyceraldehyde 3-phosphate + Glycerone phosphate <=> D-Fructose 1,6-bisphosphate. D-Fructose 1,6-bisphosphate <=> Glycerone phosphate + D-Glyceraldehyde 3-phosphate (R01068, EC 4.1.2.13). Catalysed by fructose-bisphosphate aldolase, class II: SEEB0189_004545; fructose-bisphosphate aldolase, class I: SEEB0189_008810.
6. D-Fructose 1,6-bisphosphate <=> D-Fructose 6-phosphate. D-Fructose 1,6-bisphosphate + H2O <=> D-Fructose 6-phosphate + Orthophosphate (R00762, EC 3.1.3.11). Catalysed by fructose-1,6-bisphosphatase II: SEEB0189_021920; fructose-1,6-bisphosphatase I: SEEB0189_020300.
7. D-Fructose 6-phosphate + D-Glyceraldehyde 3-phosphate <=> D-Erythrose 4-phosphate + D-Xylulose 5-phosphate. Reaction R01067 (SEEB0189_004505, SEEB0189_007195, SEEB0189_007875, SEEB0189_007880), as in step 8 of module M00004.
8. D-Erythrose 4-phosphate + Glycerone phosphate <=> Sedoheptulose 1,7-bisphosphate. Sedoheptulose 1,7-bisphosphate <=> Glycerone phosphate + D-Erythrose 4-phosphate (R01829, EC 4.1.2.13). Catalysed by fructose-bisphosphate aldolase, class II: SEEB0189_004545; fructose-bisphosphate aldolase, class I: SEEB0189_008810.
9. From the product of step 7: D-Erythrose 4-phosphate + D-Fructose 6-phosphate <=> Sedoheptulose 7-phosphate + D-Glyceraldehyde 3-phosphate. Reaction R08575 (SEEB0189_007200, SEEB0189_019355), as in step 7 of module M00004.
10. From the product of step 8: Sedoheptulose 1,7-bisphosphate <=> Sedoheptulose 7-phosphate. Reaction R01845. No gene is listed for this step.
11. Sedoheptulose 7-phosphate + D-Glyceraldehyde 3-phosphate <=> D-Ribose 5-phosphate + D-Xylulose 5-phosphate. Reaction R01641 (SEEB0189_004505, SEEB0189_007195, SEEB0189_007875, SEEB0189_007880), as in step 6 of module M00004.
12. D-Ribose 5-phosphate <=> D-Ribulose 5-phosphate. Reaction R01056 (SEEB0189_004570), as in step 5 of module M00004.
13. From the product of step 11: D-Xylulose 5-phosphate <=> D-Ribulose 5-phosphate. Reaction R01529 (SEEB0189_002455, SEEB0189_021945), as in step 4 of module M00004.
14. D-Ribulose 5-phosphate <=> D-Ribulose 1,5-bisphosphate. ATP + D-Ribulose 5-phosphate <=> ADP + D-Ribulose 1,5-bisphosphate (R01523, EC 2.7.1.19). Catalysed by phosphoribulokinase: SEEB0189_002540.

[Reductive citrate cycle (Arnon-Buchanan cycle) (module M00173, partly present)]
1. Acetyl-CoA <=> Pyruvate. 2 Reduced ferredoxin + Acetyl-CoA + CO2 + 2 H+ <=> 2 Oxidized ferredoxin + Pyruvate + CoA (R01196, EC 1.2.7.1). Catalysed by pyruvate-ferredoxin/flavodoxin oxidoreductase: SEEB0189_011255. Alternatively: Pyruvate + CoA + Oxidized flavodoxin <=> Acetyl-CoA + CO2 + Reduced flavodoxin (R10866, EC 1.2.8.1). Catalysed by pyruvate-ferredoxin/flavodoxin oxidoreductase: SEEB0189_011255.
2. Pyruvate <=> Phosphoenolpyruvate. ATP + Pyruvate + H2O <=> AMP + Phosphoenolpyruvate + Orthophosphate (R00199, EC 2.7.9.2). Catalysed by pyruvate, water dikinase: SEEB0189_012790.
3. Phosphoenolpyruvate <=> Oxaloacetate. Orthophosphate + Oxaloacetate <=> H2O + Phosphoenolpyruvate + CO2 (R00345, EC 4.1.1.31). Catalysed by phosphoenolpyruvate carboxylase: SEEB0189_021745.
4. Oxaloacetate <=> (S)-Malate. Reaction R00342 (SEEB0189_003065), as in step 8 of module M00982.
5. (S)-Malate <=> Fumarate. Reaction R01082 (SEEB0189_012595, SEEB0189_012190, SEEB0189_020930, SEEB0189_015540, SEEB0189_015545, fumC), as in step 7 of module M00982.
6. Fumarate <=> Succinate. Reaction R02164 (sdhA, sdhB, sdhC, sdhD, SEEB0189_020655, SEEB0189_020660, SEEB0189_020665, SEEB0189_020670), as in step 6 of module M00982.
7. Succinate <=> Succinyl-CoA. ATP + Succinate + CoA <=> ADP + Orthophosphate + Succinyl-CoA (R00405, EC 6.2.1.5). Catalysed by succinyl-CoA synthetase alpha subunit: SEEB0189_015655; succinyl-CoA synthetase beta subunit: sucC (SEEB0189_015660).
8. Succinyl-CoA <=> 2-Oxoglutarate. Reaction R01197. No gene is listed for this step.
9. 2-Oxoglutarate <=> Isocitrate. Isocitrate + NADP+ <=> 2-Oxoglutarate + CO2 + NADPH + H+ (R00267, EC 1.1.1.42). Catalysed by isocitrate dehydrogenase: SEEB0189_013380.
10. Isocitrate <=> cis-Aconitate. Isocitrate <=> cis-Aconitate + H2O (R01900, EC 4.2.1.3). Catalysed by aconitate hydratase 2 / 2-methylisocitrate dehydratase: SEEB0189_018585; aconitate hydratase A / 2-methylisocitrate dehydratase: SEEB0189_010945.
11. cis-Aconitate <=> Citrate. Citrate <=> cis-Aconitate + H2O (R01325, EC 4.2.1.3). Catalysed by aconitate hydratase 2 / 2-methylisocitrate dehydratase: SEEB0189_018585; aconitate hydratase A / 2-methylisocitrate dehydratase: SEEB0189_010945.
12. Citrate <=> (3S)-Citryl-CoA. Reaction R01322. No gene is listed for this step.
13. (3S)-Citryl-CoA <=> Oxaloacetate + Acetyl-CoA. Reaction R00354. No gene is listed for this step.

[Dicarboxylate-hydroxybutyrate cycle (module M00374, partly present)]
1. Acetyl-CoA <=> Pyruvate. Reaction R01196 (SEEB0189_011255), as in step 1 of module M00173.
2. Pyruvate <=> Phosphoenolpyruvate. Reaction R00199 (SEEB0189_012790), as in step 2 of module M00173.
3. Phosphoenolpyruvate <=> Oxaloacetate. Reaction R00345 (SEEB0189_021745), as in step 3 of module M00173.
4. Oxaloacetate <=> (S)-Malate. Reaction R00342 (SEEB0189_003065), as in step 8 of module M00982.
5. (S)-Malate <=> Fumarate. Reaction R01082 (SEEB0189_012595, SEEB0189_012190, SEEB0189_020930, SEEB0189_015540, SEEB0189_015545, fumC), as in step 7 of module M00982.
6. Fumarate <=> Succinate. Reaction R02164 (sdhA, sdhB, sdhC, sdhD, SEEB0189_020655, SEEB0189_020660, SEEB0189_020665, SEEB0189_020670), as in step 6 of module M00982.
7. Succinate <=> Succinyl-CoA. Reaction R00405 (SEEB0189_015655, sucC), as in step 7 of module M00173.
8. Succinyl-CoA <=> Succinate semialdehyde. Reaction R09280. No gene is listed for this step.
9. Succinate semialdehyde <=> 4-Hydroxybutanoic acid. Reaction R09281. No gene is listed for this step.
10. 4-Hydroxybutanoic acid <=> 4-Hydroxybutyryl-CoA. Reaction R09279. No gene is listed for this step.
11. 4-Hydroxybutyryl-CoA <=> Crotonoyl-CoA. Reaction R10782. No gene is listed for this step.
12. Crotonoyl-CoA <=> (S)-3-Hydroxybutanoyl-CoA. (S)-3-Hydroxybutanoyl-CoA <=> Crotonoyl-CoA + H2O (R03026, EC 4.2.1.17). Catalysed by 3-hydroxyacyl-CoA dehydrogenase / enoyl-CoA hydratase / 3-hydroxybutyryl-CoA epimerase: fadJ (SEEB0189_007630); 3-hydroxyacyl-CoA dehydrogenase / enoyl-CoA hydratase / 3-hydroxybutyryl-CoA epimerase / enoyl-CoA isomerase: fadB (SEEB0189_022430).
13. (S)-3-Hydroxybutanoyl-CoA <=> Acetoacetyl-CoA. (S)-3-Hydroxybutanoyl-CoA + NAD+ <=> Acetoacetyl-CoA + NADH + H+ (R01975, EC 1.1.1.35). Catalysed by 3-hydroxyacyl-CoA dehydrogenase / enoyl-CoA hydratase / 3-hydroxybutyryl-CoA epimerase: fadJ; 3-hydroxyacyl-CoA dehydrogenase / enoyl-CoA hydratase / 3-hydroxybutyryl-CoA epimerase / enoyl-CoA isomerase: fadB.
14. Acetoacetyl-CoA <=> Acetyl-CoA. 2 Acetyl-CoA <=> CoA + Acetoacetyl-CoA (R00238, EC 2.3.1.16, 2.3.1.9). Catalysed by acetyl-CoA C-acetyltransferase: SEEB0189_005025; acetyl-CoA acyltransferase: fadA (SEEB0189_007625), fadA (SEEB0189_022435).

[Galacturonate degradation, bacteria, galacturonate => pyruvate + glyceraldehyde-3P (module M00631, partly present)]
1. D-Galacturonate <=> D-Tagaturonate (R01983, EC 5.3.1.12). Catalysed by glucuronate isomerase: SEEB0189_004190.
2. D-Tagaturonate <=> D-Altronate. Reaction R02555. No gene is listed for this step.
3. D-Altronate <=> 2-Dehydro-3-deoxy-D-gluconate. D-Altronate <=> 2-Dehydro-3-deoxy-D-gluconate + H2O (R01540, EC 4.2.1.7). Catalysed by altronate dehydratase small subunit: SEEB0189_016035; altronate dehydratase large subunit: SEEB0189_016030.
4. 2-Dehydro-3-deoxy-D-gluconate <=> 2-Dehydro-3-deoxy-6-phospho-D-gluconate. ATP + 2-Dehydro-3-deoxy-D-gluconate <=> ADP + 2-Dehydro-3-deoxy-6-phospho-D-gluconate (R01541, EC 2.7.1.45). Catalysed by 2-dehydro-3-deoxygluconokinase: SEEB0189_001820.
5. 2-Dehydro-3-deoxy-6-phospho-D-gluconate <=> Pyruvate + D-Glyceraldehyde 3-phosphate. Reaction R05605 (SEEB0189_010060, SEEB0189_001045), as in step 4 of module M00008.

[Further reactions]
* Acetyl-CoA <=> Malonyl-CoA. ATP + Acetyl-CoA + HCO3- <=> ADP + Orthophosphate + Malonyl-CoA (R00742, EC 6.4.1.2). Catalysed by acetyl-CoA carboxylase, biotin carboxylase subunit: SEEB0189_002955; acetyl-CoA carboxylase carboxyl transferase subunit alpha: SEEB0189_018145; acetyl-CoA carboxylase carboxyl transferase subunit beta: SEEB0189_007740; acetyl-CoA carboxylase biotin carboxyl carrier protein: SEEB0189_002960.
* 3-Hydroxypropionyl-CoA <=> Propenoyl-CoA. 3-Hydroxypropionyl-CoA <=> Propenoyl-CoA + H2O (R03045, EC 4.2.1.17). Catalysed by 3-hydroxyacyl-CoA dehydrogenase / enoyl-CoA hydratase / 3-hydroxybutyryl-CoA epimerase: fadJ; 3-hydroxyacyl-CoA dehydrogenase / enoyl-CoA hydratase / 3-hydroxybutyryl-CoA epimerase / enoyl-CoA isomerase: fadB.
* Propenoyl-CoA <=> Propanoyl-CoA. Propanoyl-CoA + NADP+ <=> Propenoyl-CoA + NADPH + H+ (R00919, EC 1.3.1.-). Catalysed by acrylyl-CoA reductase (NADPH): SEEB0189_002975.
* 3-Methylfumaryl-CoA <=> (3S)-Citramalyl-CoA. 3-Methylfumaryl-CoA + H2O <=> (3S)-Citramalyl-CoA (R09282, EC 4.2.1.153). Catalysed by 3-methylfumaryl-CoA hydratase: SEEB0189_015070.
* Acetaldehyde <=> Acetyl-CoA. Acetaldehyde + CoA + NAD+ <=> Acetyl-CoA + NADH + H+ (R00228, EC 1.2.1.10). Catalysed by aldehyde dehydrogenase: SEEB0189_007245; acetaldehyde dehydrogenase / alcohol dehydrogenase: SEEB0189_010755.
* Oxaloacetate + Acetyl-CoA <=> Citrate. Citrate + CoA <=> Acetyl-CoA + H2O + Oxaloacetate (R00351, EC 2.3.3.1, 2.3.3.5). Catalysed by citrate synthase: gltA (SEEB0189_015695); 2-methylcitrate synthase: SEEB0189_017465.
* Isocitrate <=> Oxalosuccinate. Isocitrate + NADP+ <=> Oxalosuccinate + NADPH + H+ (R01899, EC 1.1.1.42). Catalysed by isocitrate dehydrogenase: SEEB0189_013380.
* Oxalosuccinate <=> 2-Oxoglutarate. Oxalosuccinate <=> 2-Oxoglutarate + CO2 (R00268, EC 1.1.1.42). Catalysed by isocitrate dehydrogenase: SEEB0189_013380.
* 2-Oxoglutarate <=> L-Glutamate. L-Glutamate + NADP+ + H2O <=> 2-Oxoglutarate + Ammonia + NADPH + H+ (R00248, EC 1.4.1.13, 1.4.1.3, 1.4.1.4). Catalysed by glutamate dehydrogenase (NAD(P)+): SEEB0189_010515; glutamate dehydrogenase (NADP+): SEEB0189_013035; glutamate synthase (NADPH) large chain: gltB (SEEB0189_003210); glutamate synthase (NADPH) small chain: SEEB0189_003205.
* L-Lysine <=> D-Lysine (R00460, EC 5.1.1.10). Catalysed by amino-acid racemase: SEEB0189_005045.
* 2-Oxoadipate <=> (R)-2-Hydroxyglutarate. 2-Oxoadipate + Oxygen <=> (R)-2-Hydroxyglutarate + CO2 (R13011, EC 1.13.11.93). Catalysed by 2-oxoadipate dioxygenase/decarboxylase: SEEB0189_011390.
* (R)-2-Hydroxyglutarate <=> 2-Oxoglutarate (R13036, EC 1.1.-.-). Catalysed by (R)-2-hydroxyglutarate dehydrogenase: SEEB0189_012715.
* Glycine <=> L-Serine. 5,10-Methylenetetrahydrofolate + Glycine + H2O <=> Tetrahydrofolate + L-Serine (R00945, EC 2.1.2.1). Catalysed by glycine hydroxymethyltransferase: glyA (SEEB0189_006775).
* Hydroxypyruvate <=> D-Glycerate. D-Glycerate + NAD+ <=> Hydroxypyruvate + NADH + H+ (R01388, EC 1.1.1.81). Catalysed by glyoxylate/hydroxypyruvate/2-ketogluconate reductase: SEEB0189_001650; glyoxylate/hydroxypyruvate reductase: ghrA (SEEB0189_013895).
* D-Glycerate <=> 2-Phospho-D-glycerate. D-Glycerate + ATP <=> 2-Phospho-D-glycerate + ADP (R08572, EC 2.7.1.165). Catalysed by glycerate 2-kinase: SEEB0189_003635, SEEB0189_005325, SEEB0189_007100, SEEB0189_016675.
* 2-Phospho-D-glycerate <=> Phosphoenolpyruvate. 2-Phospho-D-glycerate <=> Phosphoenolpyruvate + H2O (R00658, EC 4.2.1.11). Catalysed by enolase 1/2/3: eno (SEEB0189_005395).
* 5-Carboxy-2-pentenoyl-CoA <=> (3S)-3-Hydroxyadipyl-CoA. 5-Carboxy-2-pentenoyl-CoA + H2O <=> (3S)-3-Hydroxyadipyl-CoA (R06942, EC 4.2.1.17). Catalysed by 3-hydroxyacyl-CoA dehydrogenase / enoyl-CoA hydratase / 3-hydroxybutyryl-CoA epimerase: fadJ; 3-hydroxyacyl-CoA dehydrogenase / enoyl-CoA hydratase / 3-hydroxybutyryl-CoA epimerase / enoyl-CoA isomerase: fadB.
* (3S)-3-Hydroxyadipyl-CoA <=> 3-Oxoadipyl-CoA. (3S)-3-Hydroxyadipyl-CoA + NAD+ <=> 3-Oxoadipyl-CoA + NADH + H+ (R06941, EC 1.1.1.35). Catalysed by 3-hydroxyacyl-CoA dehydrogenase / enoyl-CoA hydratase / 3-hydroxybutyryl-CoA epimerase: fadJ; 3-hydroxyacyl-CoA dehydrogenase / enoyl-CoA hydratase / 3-hydroxybutyryl-CoA epimerase / enoyl-CoA isomerase: fadB.
* 3-Oxoadipyl-CoA <=> Succinyl-CoA. Succinyl-CoA + Acetyl-CoA <=> CoA + 3-Oxoadipyl-CoA (R00829, EC 2.3.1.16). Catalysed by acetyl-CoA acyltransferase: fadA.
* Acetate <=> Acetyl-CoA. ATP + Acetate + CoA <=> AMP + Diphosphate + Acetyl-CoA (R00235, EC 6.2.1.1). Catalysed by acetyl-CoA synthetase: SEEB0189_021070.
* CO2 <=> Formate. CO2 + Hydrogen <=> Formate (R12754, EC 1.17.98.5). Catalysed by formate dehydrogenase (hydrogenase) / hydrogen-dependent carbon dioxide reductase: SEEB0189_021015, SEEB0189_021020.
* 10-Formyltetrahydrofolate <=> 5,10-Methenyltetrahydrofolate. 5,10-Methenyltetrahydrofolate + H2O <=> 10-Formyltetrahydrofolate + H+ (R01655, EC 3.5.4.9). Catalysed by methylenetetrahydrofolate dehydrogenase (NADP+) / methenyltetrahydrofolate cyclohydrolase: SEEB0189_016590.
* 5,10-Methenyltetrahydrofolate <=> 5,10-Methylenetetrahydrofolate. 5,10-Methylenetetrahydrofolate + NADP+ <=> 5,10-Methenyltetrahydrofolate + NADPH (R01220, EC 1.5.1.5). Catalysed by methylenetetrahydrofolate dehydrogenase (NADP+) / methenyltetrahydrofolate cyclohydrolase: SEEB0189_016590.
* 5,10-Methylenetetrahydrofolate <=> 5-Methyltetrahydrofolate. 5-Methyltetrahydrofolate + NAD+ <=> 5,10-Methylenetetrahydrofolate + NADH + H+ (R07168, EC 1.5.1.54). Catalysed by methylenetetrahydrofolate reductase (NADH): metF (SEEB0189_021810).
* (2R)-3-Sulfolactate <=> 3-Sulfopyruvate. (2R)-3-Sulfolactate + NAD+ <=> 3-Sulfopyruvate + NADH + H+ (R07136, EC 1.1.1.37). Catalysed by malate dehydrogenase: SEEB0189_003065.
* D-Galactonate <=> 2-Dehydro-3-deoxy-D-galactonate. D-Galactonate <=> 2-Dehydro-3-deoxy-D-galactonate + H2O (R03033, EC 4.2.1.6). Catalysed by galactonate dehydratase: SEEB0189_000720.
* L-Aspartate <=> 4-Phospho-L-aspartate. ATP + L-Aspartate <=> ADP + 4-Phospho-L-aspartate (R00480, EC 2.7.2.4). Catalysed by aspartate kinase: SEEB0189_021345; bifunctional aspartokinase / homoserine dehydrogenase 1: thrA (SEEB0189_019380); bifunctional aspartokinase / homoserine dehydrogenase 2: metL (SEEB0189_021835).
* 4-Phospho-L-aspartate <=> L-Aspartate 4-semialdehyde. L-Aspartate 4-semialdehyde + Orthophosphate + NADP+ <=> 4-Phospho-L-aspartate + NADPH + H+ (R02291, EC 1.2.1.11). Catalysed by aspartate-semialdehyde dehydrogenase: SEEB0189_002180.
* 3-Oxopropanoate <=> Acetyl-CoA. 3-Oxopropanoate + CoA + NAD+ <=> Acetyl-CoA + CO2 + NADH + H+ (R00705, EC 1.2.1.18, 1.2.1.27). Catalysed by malonate-semialdehyde dehydrogenase (acetylating) / methylmalonate-semialdehyde dehydrogenase: SEEB0189_020260.
* 3-Oxopropanoate <=> Acetyl-CoA. 3-Oxopropanoate + CoA + NADP+ <=> Acetyl-CoA + CO2 + NADPH + H+ (R00706, EC 1.2.1.18). Catalysed by malonate-semialdehyde dehydrogenase (acetylating) / methylmalonate-semialdehyde dehydrogenase: SEEB0189_020260.
* D-Fructose 6-phosphate <=> D-Fructose 1,6-bisphosphate. ATP + D-Fructose 6-phosphate <=> ADP + D-Fructose 1,6-bisphosphate (R00756, EC 2.7.1.11). Catalysed by 6-phosphofructokinase 1: SEEB0189_022035; 6-phosphofructokinase 2: SEEB0189_012900.
* Oxaloacetate <=> Phosphoenolpyruvate. ATP + Oxaloacetate <=> ADP + Phosphoenolpyruvate + CO2 (R00341, EC 4.1.1.49). Catalysed by phosphoenolpyruvate carboxykinase (ATP): SEEB0189_002370.
* (S)-Malate <=> Pyruvate + CO2. (S)-Malate + NADP+ <=> Pyruvate + CO2 + NADPH + H+ (R00216, EC 1.1.1.40). Catalysed by malate dehydrogenase (oxaloacetate-decarboxylating)(NADP+): SEEB0189_007205.
* Acetaldehyde <=> Acetate. Acetaldehyde + NADP+ + H2O <=> Acetate + NADPH + H+ (R00711, EC 1.2.1.-). Catalysed by aldehyde dehydrogenase: SEEB0189_001475.
* Ethylene glycol <=> Glycolaldehyde. Ethylene glycol + NAD+ <=> Glycolaldehyde + NADH + H+ (R01781, EC 1.1.1.77). Catalysed by lactaldehyde reductase: SEEB0189_005260.
* Glycolate <=> Glyoxylate. Glycolate + NADP+ <=> Glyoxylate + NADPH + H+ (R00465, EC 1.1.1.79). Catalysed by glyoxylate/hydroxypyruvate/2-ketogluconate reductase: SEEB0189_001650; glyoxylate/hydroxypyruvate reductase: ghrA.
* (S)-Malate <=> Glyoxylate. (S)-Malate + CoA <=> Acetyl-CoA + H2O + Glyoxylate (R00472, EC 2.3.3.9). Catalysed by malate synthase: SEEB0189_021445.
* Pyruvate <=> Phosphoenolpyruvate. ATP + Pyruvate <=> ADP + Phosphoenolpyruvate (R00200, EC 2.7.1.40). Catalysed by pyruvate kinase: SEEB0189_010040, SEEB0189_012645.
* Phosphonoacetaldehyde <=> Acetaldehyde. Phosphonoacetaldehyde + H2O <=> Acetaldehyde + Orthophosphate (R00747, EC 3.11.1.1). Catalysed by phosphonoacetaldehyde hydrolase: SEEB0189_017130.
* Pyruvate <=> Acetyl-CoA. Pyruvate + CoA + NAD+ <=> Acetyl-CoA + CO2 + NADH + H+ (R00209, EC 1.2.1.104). Catalysed by pyruvate dehydrogenase E1 component: aceE (SEEB0189_018620); dihydrolipoyl dehydrogenase: SEEB0189_018610; pyruvate dehydrogenase E2 component (dihydrolipoyllysine-residue acetyltransferase): aceF (SEEB0189_018615).
* Pyruvate <=> Acetyl-CoA. Acetyl-CoA + Formate <=> CoA + Pyruvate (R00212, EC 2.3.1.54). Catalysed by formate C-acetyltransferase: SEEB0189_003660, SEEB0189_014705.
* Pyruvate + Succinate semialdehyde <=> 2,4-Dihydroxyhept-2-enedioate. Succinate semialdehyde + Pyruvate <=> 2,4-Dihydroxyhept-2-enedioate (R01647, EC 4.1.2.52). Catalysed by 4-hydroxy-2-oxoheptanedioate aldolase: SEEB0189_014040.
* Succinate semialdehyde <=> Succinate. Succinate semialdehyde + NAD+ + H2O <=> Succinate + NADH + H+ (R00713, EC 1.2.1.16, 1.2.1.24). Catalysed by succinate-semialdehyde dehydrogenase / glutarate-semialdehyde dehydrogenase: gabD, SEEB0189_019765; succinate-semialdehyde dehydrogenase: SEEB0189_011900.
* Succinate semialdehyde <=> Succinate. Succinate semialdehyde + NADP+ + H2O <=> Succinate + NADPH + H+ (R00714, EC 1.2.1.16, 1.2.1.79). Catalysed by succinate-semialdehyde dehydrogenase / glutarate-semialdehyde dehydrogenase: gabD, SEEB0189_019765; succinate-semialdehyde dehydrogenase: SEEB0189_011900.
* L-Glutamate <=> L-Glutamine. 2 L-Glutamate + NADP+ <=> L-Glutamine + 2-Oxoglutarate + NADPH + H+ (R00114, EC 1.4.1.13). Catalysed by glutamate synthase (NADPH) large chain: gltB; glutamate synthase (NADPH) small chain: SEEB0189_003205.
* L-Glutamate <=> 2-Oxoglutarate. L-Glutamate + NAD+ + H2O <=> 2-Oxoglutarate + Ammonia + NADH + H+ (R00243, EC 1.4.1.3). Catalysed by glutamate dehydrogenase (NAD(P)+): SEEB0189_010515.
* 2-Oxoglutarate <=> Succinyl-CoA. 2-Oxoglutarate + CoA + NAD+ <=> Succinyl-CoA + CO2 + NADH + H+ (R08549, EC 1.2.1.105). Catalysed by 2-oxoglutarate dehydrogenase E1 component: SEEB0189_015670; dihydrolipoyl dehydrogenase: SEEB0189_018610; 2-oxoglutarate dehydrogenase E2 component (dihydrolipoamide succinyltransferase): SEEB0189_015665.
* 4-Aminobutanoate <=> Succinate semialdehyde. 4-Aminobutanoate + 2-Oxoglutarate <=> Succinate semialdehyde + L-Glutamate (R01648, EC 2.6.1.19). Catalysed by 4-aminobutyrate aminotransferase / (S)-3-amino-2-methylpropionate transaminase / 5-aminovalerate transaminase: SEEB0189_006215.
